Phenylalanine metabolism in Legionella pneumophila subsp. pneumophila (strain Philadelphia 1 / ATCC 33152 / DSM 7513)
Subsystem of Path2Models BMID000000142464, a genome-scale metabolic model of Legionella pneumophila subsp. pneumophila (strain Philadelphia 1 / ATCC 33152 / DSM 7513). It holds 13 reactions and 14 genes.
The model assigns no subsystems; reactions are grouped by the KEGG pathway of their KEGG reaction, so a group may be only a fragment of its pathway. Arrows are two-way because the pipeline did not curate directions.

1. 4-hydroxy-2-oxopentanoate pyruvate-lyase (acetaldehyde-forming), EC 4.1.3.39
   pyruvate + acetaldehyde <-> 4-hydroxy-2-oxopentanoate  (intracellular)
   Genes: LPE509_00348
   KEGG R00750

2. L-Phenylalanine:2-oxoglutarate aminotransferase, EC 2.6.1.1, 2.6.1.24, 2.6.1.42, 2.6.1.5, 2.6.1.57, 2.6.1.58, 2.6.1.60, 2.6.1.7, 2.6.1.9
   2-oxoglutarate + L-phenylalanine <-> keto-phenylpyruvate + L-glutamate  (intracellular)
   Genes: LPE509_01184 or LPE509_01968 or LPE509_03168
   KEGG R00694

3. Phenylpyruvate:oxygen oxidoreductase (hydroxylating,decarboxylating), EC 1.13.11.27
   CO(2) + (2-hydroxyphenyl)acetate <-> keto-phenylpyruvate + dioxygen  (intracellular)
   Genes: LPE509_00812
   KEGG R01372

4. Phenethylamine:oxygen oxidoreductase (deaminating), EC 1.4.3.21, 1.4.3.22, 1.4.3.4, 1.4.3.6
   H2O + dioxygen + phenylethylamine <-> NH4(+) + hydrogen peroxide + phenylacetaldehyde  (intracellular)
   Genes: LPE509_00105
   KEGG R02613

5. 2-phenylacetamide amidohydrolase, EC 3.5.1.4
   H(+) + H2O + 2-phenylacetamide <-> H(+) + NH4(+) + phenylacetate  (intracellular)
   Genes: LPE509_00174 or LPE509_00730
   KEGG R02540

6. L-phenylalanine:NAD+ oxidoreductase (deaminating), EC 1.4.1.20, 1.4.1.9
   H2O + NAD(+) + L-phenylalanine <-> H(+) + NADH(2-) + NH4(+) + keto-phenylpyruvate  (intracellular)
   Genes: LPE509_01184 or LPE509_01968 or LPE509_03168
   KEGG R00688

7. (S)-3-hydroxyacyl-CoA:NAD+ oxidoreductase, EC 1.1.1.157, 1.1.1.35
   H(+) + NADH(2-) + 3-oxoadipyl-CoA(5-) <-> 3-hydroxyadipyl-CoA + NAD(+)  (intracellular)
   Genes: LPE509_01245 or LPE509_01600
   KEGG R06941

8. (3S)-3-hydroxyacyl-CoA hydro-lyase, EC 4.2.1.17
   H2O + 2,3-didehydroadipoyl-CoA <-> 3-hydroxyadipyl-CoA  (intracellular)
   Genes: LPE509_01600
   KEGG R06942

9. L-Phenylalanine:oxygen oxidoreductase (deaminating), EC 1.4.3.2
   H2O + dioxygen + L-phenylalanine <-> NH4(+) + keto-phenylpyruvate + hydrogen peroxide  (intracellular)
   Genes: LPE509_01184 or LPE509_01968 or LPE509_03168
   KEGG R00689

10. D-Phenylalanine:2-oxoglutarate aminotransferase, EC 2.6.1.21
   2-oxoglutarate + D-phenylalanine zwitterion <-> keto-phenylpyruvate + D-glutamate  (intracellular)
   Genes: LPE509_01693
   KEGG R01582

11. L-phenylalanine:pyruvate aminotransferase, EC 2.6.1.58
   pyruvate + L-phenylalanine <-> keto-phenylpyruvate + L-alanine zwitterion  (intracellular)
   Genes: LPE509_01184 or LPE509_01968 or LPE509_03168
   KEGG R00692

12. L-Phenylalanine,tetrahydrobiopterin:oxygen oxidoreductase (4-hydroxylating), EC 1.14.16.1
   5,6,7,8-tetrahydrobiopterin + dioxygen + L-phenylalanine <-> H2O + D-erythro-7,8-dihydrobiopterin + L-tyrosine zwitterion  (intracellular)
   Genes: LPE509_00385
   KEGG R01795

13. L-Phenylalanine:oxygen 2-oxidoreductase (decarboxylating), EC 1.11.1.21, 1.11.1.7
   dioxygen + L-phenylalanine <-> CO(2) + 2-phenylacetamide  (intracellular)
   Genes: LPE509_00682 or LPE509_03035
   KEGG R00698